One subsystem of Path2Models BMID000000140767, a genome-scale metabolic model of Methylobacterium radiotolerans (strain ATCC 27329 / DSM 1819 / JCM 2831): 34 reactions and 44 genes.
The model assigns no subsystems; reactions are grouped by the KEGG pathway of their KEGG reaction, so a group may be only a fragment of its pathway. Arrows are two-way because the pipeline did not curate directions.

reaction | equation | compartment | EC | gene rule | PMID
L-serine hydro-lyase [adding 1-C-(indol-3-yl)glycerol 3-phosphate; L-tryptophan and glyceraldehyde-3-phosphate-forming] | H2O + D-glyceraldehyde 3-phosphate + L-tryptophan zwitterion <=> L-serine + (1S,2R)-1-C-(indol-3-yl)glycerol 3-phosphate(2-) | intracellular | 4.2.1.20 | trpB or trpA or MetaCyc_GJB5_1891_MONOMER or MetaCyc_GJB5_3420_MONOMER | -
(1S,2R)-1-C-(indol-3-yl)glycerol 3-phosphate D-glyceraldehyde-3-phosphate-lyase | indole + D-glyceraldehyde 3-phosphate <=> (1S,2R)-1-C-(indol-3-yl)glycerol 3-phosphate(2-) | intracellular | 4.1.2.8, 4.2.1.20 | trpA or MetaCyc_GJB5_1891_MONOMER or MetaCyc_GJB5_3420_MONOMER | -
1-(2-Carboxyphenylamino)-1-deoxy-D-ribulose-5-phosphate carboxy-lyase(cyclizing) | H(+) + 1-(2-carboxylatophenylamino)-1-deoxy-D-ribulose 5-phosphate(3-) <=> CO(2) + H2O + (1S,2R)-1-C-(indol-3-yl)glycerol 3-phosphate(2-) | intracellular | 4.1.1.48 | trpC or MetaCyc_GJB5_3135_MONOMER | -
prephenate hydro-lyase (decarboxylating; phenylpyruvate-forming) | H(+) + prephenate <=> CO(2) + H2O + keto-phenylpyruvate | intracellular | 1.3.1.12, 4.2.1.51, 4.2.1.91 | MRAD2831_RS50095 or MetaCyc_GJB5_3693_MONOMER | -
L-arogenate hydro-lyase (decarboxylating; L-phenylalanine-forming) | H(+) + L-arogenate(1-) <=> CO(2) + H2O + L-phenylalanine | intracellular | 4.2.1.51, 4.2.1.91 | MRAD2831_RS50095 | -
Prephenate:NAD+ oxidoreductase(decarboxylating) | prephenate + NAD(+) <=> NADH(2-) + CO(2) + 3-(4-hydroxyphenyl)pyruvate | intracellular | 1.3.1.12, 1.3.1.43, 1.3.1.52 | MRAD2831_RS41260 or MetaCyc_GJB5_1893_MONOMER | -
L-tyrosine:2-oxoglutarate aminotransferase | 2-oxoglutarate + L-tyrosine zwitterion <=> 3-(4-hydroxyphenyl)pyruvate + L-glutamate | intracellular | 2.6.1.1, 2.6.1.5, 2.6.1.57, 2.6.1.9 | MRAD2831_RS40850 or MRAD2831_RS41265 or MRAD2831_RS48865 or MetaCyc_GJB5_3442_MONOMER | -
Prephenate:NADP+ oxidoreductase(decarboxylating) | CO(2) + 3-(4-hydroxyphenyl)pyruvate + NADPH <=> NADP(+) + prephenate | intracellular | 1.3.1.13, 1.3.1.43 | MRAD2831_RS41260 | -
Shikimate:NADP+ 3-oxidoreductase | H(+) + NADPH + 3-Dehydroshikimate <=> NADP(+) + shikimate | intracellular | 1.1.1.25, 1.1.1.282 | MRAD2831_RS33650 or MRAD2831_RS53200 or MetaCyc_GJB5_4334_MONOMER or MetaCyc_GJB5_335_MONOMER | -
L-arogenate:NADP+ oxidoreductase | CO(2) + NADPH + L-tyrosine zwitterion <=> NADP(+) + L-arogenate(1-) | intracellular | 1.3.1.43, 1.3.1.78, 1.3.1.79 | MRAD2831_RS41260 | -
L-arogenate:2-oxoglutarate aminotransferase | oxaloacetate + L-arogenate(1-) <=> L-aspartate(1-) + prephenate | intracellular | 2.6.1.57, 2.6.1.78 | MRAD2831_RS48865 | -
Chorismate pyruvatemutase | chorismate(2-) <=> prephenate | intracellular | 5.4.99.5 | MRAD2831_RS49935 or MetaCyc_GJB5_3660_MONOMER | -
L-arogenate:2-oxoglutarate aminotransferase | 2-oxoglutarate + L-arogenate(1-) <=> prephenate + L-glutamate | intracellular | 2.6.1.79 | MRAD2831_RS48865 | -
L-Phenylalanine:2-oxoglutarate aminotransferase | 2-oxoglutarate + L-phenylalanine <=> keto-phenylpyruvate + L-glutamate | intracellular | 2.6.1.1, 2.6.1.24, 2.6.1.42, 2.6.1.5, 2.6.1.57, 2.6.1.58, 2.6.1.60, 2.6.1.7, 2.6.1.9 | MRAD2831_RS48865 or MRAD2831_RS41265 or MRAD2831_RS40850 or MetaCyc_GJB5_3442_MONOMER | -
Chorismate pyruvate-lyase (amino-accepting) | H(+) + anthranilate + pyruvate + L-glutamate <=> chorismate(2-) + L-glutamine zwitterion | intracellular | 4.1.3.27 | MRAD2831_RS47380 or trpE or MetaCyc_GJB5_1655_MONOMER or MetaCyc_GJB5_3137_MONOMER or MetaCyc_GJB5_3138_MONOMER | -
5-O-(1-Carboxyvinyl)-3-phosphoshikimate phosphate-lyase (chorismate-forming) | chorismate(2-) + phosphate <=> 5-O-(1-carboxylatovinyl)-3-phosphonatoshikimate | intracellular | 4.2.3.5 | aroC or MetaCyc_GJB5_2790_MONOMER | -
Phosphoenolpyruvate:3-phosphoshikimate 5-O-(1-carboxyvinyl)-transferase | 3-phosphoshikimate + phosphoenolpyruvate <=> 5-O-(1-carboxylatovinyl)-3-phosphonatoshikimate + phosphate | intracellular | 2.5.1.19 | aroA or MetaCyc_GJB5_5682_MONOMER | -
chorismate pyruvate-lyase (amino-accepting; anthranilate-forming) | H(+) + anthranilate + H2O + pyruvate <=> NH4(+) + chorismate(2-) | intracellular | 4.1.3.27 | MRAD2831_RS47380 or trpE | -
L-phenylalanine:NAD+ oxidoreductase (deaminating) | H2O + NAD(+) + L-phenylalanine <=> H(+) + NADH(2-) + NH4(+) + keto-phenylpyruvate | intracellular | 1.4.1.20, 1.4.1.9 | MRAD2831_RS40850 or MRAD2831_RS41265 or MRAD2831_RS48865 | -
L-arogenate:NAD+ oxidoreductase | NADH(2-) + CO(2) + L-tyrosine zwitterion <=> L-arogenate(1-) + NAD(+) | intracellular | 1.3.1.43, 1.3.1.79 | MRAD2831_RS41260 | -
shikimate:NAD+ 3-oxidoreductase | H(+) + NADH(2-) + 3-Dehydroshikimate <=> shikimate + NAD(+) | intracellular | 1.1.1.-, 1.1.1.25, 1.1.1.282 | MRAD2831_RS33650 or MRAD2831_RS53200 | -
ATP:shikimate 3-phosphotransferase | H(+) + 3-phosphoshikimate + ADP <=> ATP + shikimate | intracellular | 2.7.1.71 | MRAD2831_RS35385 or MetaCyc_GJB5_683_MONOMER or MetaCyc_GJB5_3816_MONOMER | -
Shikimate:pyrroloquinoline-quinone 3-oxidoreductase | 3-Dehydroshikimate + pyrroloquinoline quinol(3-) <=> pyrroloquinoline quinone + shikimate | intracellular | 1.1.5.8, 1.1.99.25 | MRAD2831_RS33650 or MRAD2831_RS53200 | -
L-Phenylalanine:oxygen oxidoreductase (deaminating) | H2O + dioxygen + L-phenylalanine <=> NH4(+) + keto-phenylpyruvate + hydrogen peroxide | intracellular | 1.4.3.2 | MRAD2831_RS40850 or MRAD2831_RS41265 or MRAD2831_RS48865 | -
L-Tyrosine:oxygen oxidoreductase (deaminating) | H(+) + H2O + dioxygen + L-tyrosine zwitterion <=> H(+) + NH4(+) + 3-(4-hydroxyphenyl)pyruvate + hydrogen peroxide | intracellular | 1.4.3.2 | MRAD2831_RS40850 or MRAD2831_RS41265 or MRAD2831_RS48865 | -
L-tyrosine:pyruvate aminotransferase | pyruvate + L-tyrosine zwitterion <=> 3-(4-hydroxyphenyl)pyruvate + L-alanine zwitterion | intracellular | 2.6.1.58 | MRAD2831_RS40850 or MRAD2831_RS41265 or MRAD2831_RS48865 | -
L-phenylalanine:pyruvate aminotransferase | pyruvate + L-phenylalanine <=> keto-phenylpyruvate + L-alanine zwitterion | intracellular | 2.6.1.58 | MRAD2831_RS40850 or MRAD2831_RS41265 or MRAD2831_RS48865 | -
L-serine hydro-lyase (adding indole; L-tryptophan-forming) | H2O + L-tryptophan zwitterion <=> indole + L-serine | intracellular | 4.2.1.122, 4.2.1.20 | trpB or trpA or MetaCyc_GJB5_1891_MONOMER or MetaCyc_GJB5_3420_MONOMER | -
Phosphoenolpyruvate:D-erythrose-4-phosphate C-(1-carboxyvinyl)transferase (phosphate hydrolysing, 2-carboxy-2-oxoethyl-forming) | H2O + D-erythrose 4-phosphate(2-) + phosphoenolpyruvate <=> 7-phospho-2-dehydro-3-deoxy-D-arabino-heptonate + phosphate | intracellular | 2.5.1.54, 4.1.2.15 | MRAD2831_RS45350 or MetaCyc_GJB5_2727_MONOMER | -
2-Dehydro-3-deoxy-D-arabino-heptonate 7-phosphate phosphate-lyase (cyclyzing) | (-)-3-dehydroquinate + phosphate <=> 7-phospho-2-dehydro-3-deoxy-D-arabino-heptonate | intracellular | 4.2.3.4, 4.6.1.3 | aroB or MetaCyc_GJB5_684_MONOMER | -
N-(5-Phospho-D-ribosyl)anthranilate:pyrophosphate phosphoribosyl-transferase | anthranilate + 5-phosphoribosyl diphosphate <=> diphosphate(3-) + N-(5-phosphonato-beta-D-ribosyl)anthranilate | intracellular | 2.4.2.18 | trpD or MetaCyc_GJB5_3136_MONOMER | -
N-(5-Phospho-beta-D-ribosyl)anthranilate ketol-isomerase | N-(5-phosphonato-beta-D-ribosyl)anthranilate <=> 1-(2-carboxylatophenylamino)-1-deoxy-D-ribulose 5-phosphate(3-) | intracellular | 5.3.1.24 | MRAD2831_RS44115 or MetaCyc_GJB5_2472_MONOMER | -
3-Dehydroquinate hydro-lyase | H2O + 3-Dehydroshikimate <=> (-)-3-dehydroquinate | intracellular | 4.2.1.10 | MRAD2831_RS47980 or aroQ or MetaCyc_GJB5_3262_MONOMER or MetaCyc_GJB5_5381_MONOMER | -
3-dehydroshikimate hydro-lyase | 3-Dehydroshikimate <=> H2O + 3,4-dihydroxybenzoate | intracellular | 4.2.1.118 | - | -

Genes: trpB, trpA, MetaCyc_GJB5_1891_MONOMER, MetaCyc_GJB5_3420_MONOMER, MRAD2831_RS40850, MRAD2831_RS41265, MRAD2831_RS48865, MetaCyc_GJB5_3442_MONOMER, MRAD2831_RS45350, MetaCyc_GJB5_2727_MONOMER, aroC, MetaCyc_GJB5_2790_MONOMER, trpC, MetaCyc_GJB5_3135_MONOMER, MRAD2831_RS44115, MetaCyc_GJB5_2472_MONOMER, trpD, MetaCyc_GJB5_3136_MONOMER, MRAD2831_RS47380, trpE, MetaCyc_GJB5_1655_MONOMER, MetaCyc_GJB5_3137_MONOMER, MetaCyc_GJB5_3138_MONOMER, MRAD2831_RS49935, MetaCyc_GJB5_3660_MONOMER, MRAD2831_RS50095, MetaCyc_GJB5_3693_MONOMER, MRAD2831_RS41260, MetaCyc_GJB5_1893_MONOMER, aroA, MetaCyc_GJB5_5682_MONOMER, MRAD2831_RS35385, MetaCyc_GJB5_683_MONOMER, MetaCyc_GJB5_3816_MONOMER, MRAD2831_RS33650, MRAD2831_RS53200, MetaCyc_GJB5_4334_MONOMER, MetaCyc_GJB5_335_MONOMER, MRAD2831_RS47980, aroQ, MetaCyc_GJB5_3262_MONOMER, MetaCyc_GJB5_5381_MONOMER, aroB, MetaCyc_GJB5_684_MONOMER

Subsystem: Phenylalanine, tyrosine and tryptophan biosynthesis